One subsystem of NceranaePA08_1199 (maureencarey/paradigm), a genome-scale metabolic model of an organism or community that the file does not name: 12 reactions.
The model file names no subsystems; reactions are grouped by the subsystem or pathway that their identifiers have in BiGG, VMH, KEGG or MetaCyc, so a group may be only a fragment of its pathway.

reaction | equation | compartment | EC | gene rule | PMID
Phenylalanine transaminase | 2-Oxoglutarate + L-Phenylalanine ⇌ L-Glutamate + Phenylpyruvate | cytosol | 2.6.1.5, 2.6.1.57, 2.6.1.9, 2.6.1.42, 2.6.1.58, 2.6.1.1 | - | -
Tyrosine transaminase | 2-Oxoglutarate + L-Tyrosine ⇌ 3-(4-Hydroxyphenyl)pyruvate + L-Glutamate | cytosol | 2.6.1.9, 2.6.1.1, 2.6.1.57, 2.6.1.5 | - | -
3-deoxy-D-arabino-heptulosonate 7-phosphate synthetase | D-Erythrose 4-phosphate + H2O + Phosphoenolpyruvate → 2-Dehydro-3-deoxy-D-arabino-heptonate 7-phosphate + Phosphate | cytosol | 2.5.1.54 | - | -
3-dehydroquinate synthase | 2-Dehydro-3-deoxy-D-arabino-heptonate 7-phosphate → 3-Dehydroquinate + Phosphate | cytosol | 4.2.3.4 | - | -
3-dehydroquinate dehydratase, irreversible | 3-Dehydroquinate → 3-Dehydroshikimate + H2O | cytosol | 4.2.1.10 | - | -
Shikimate dehydrogenase | 3-Dehydroshikimate + H+ + NADPH ⇌ NADP+ + Shikimate | cytosol | 1.1.1.282, 1.1.1.25 | - | -
Shikimate kinase | ATP + Shikimate → ADP + H+ + Shikimate 5-phosphate | cytosol | 2.7.1.71 | - | -
3-phosphoshikimate 1-carboxyvinyltransferase | Phosphoenolpyruvate + Shikimate 5-phosphate ⇌ 5-O-(1-Carboxyvinyl)-3-phosphoshikimate + Phosphate | cytosol | 2.5.1.19 | - | -
Chorismate synthase | 5-O-(1-Carboxyvinyl)-3-phosphoshikimate → Chorismate + Phosphate | cytosol | 4.2.3.5 | - | -
Chorismate mutase | Chorismate → Prephenate | cytosol | 5.4.99.5 | - | -
Prephenate dehydratase | H+ + Prephenate → CO2 + H2O + Phenylpyruvate | cytosol | 4.2.1.91, 4.2.1.51 | - | -
Prephenate dehydrogenase  NADP | NADP+ + Prephenate → 3-(4-Hydroxyphenyl)pyruvate + CO2 + NADPH | cytosol | 1.3.1.13 | - | -

Subsystem: Tyrosine, Tryptophan, and Phenylalanine Metabolism